Folate biosynthesis in Rhodococcus jostii RHA1
Subsystem of KBase model GCF_000014565.1, a genome-scale metabolic model of Rhodococcus jostii RHA1. It holds 13 reactions and 13 genes.
The model file names no subsystems; reactions are grouped by the subsystem or pathway that their identifiers have in BiGG, VMH, KEGG or MetaCyc, so a group may be only a fragment of its pathway.

- L-Glutamine + Chorismate <=> L-Glutamate + ADC in the cytosol. chorismate:L-glutamine aminotransferase (EC 2.6.1.85), encoded by (RHA1_RS29840 and RHA1_RS32585) or RHA1_RS17920 or (RHA1_RS29840 and RHA1_RS32585). KEGG R01716.
- ATP + L-Glutamate + Dihydropteroate => ADP + Phosphate + H+ + Dihydrofolate in the cytosol. 7,8-dihydropteroate:L-glutamate ligase (ADP-forming) (EC 6.3.2.12, 6.3.2.17), encoded by RHA1_RS06380. KEGG R02237.
- ATP + L-Glutamate + Tetrahydrofolate => ADP + Phosphate + H+ + THF-L-glutamate in the cytosol. Tetrahydrofolate:L-glutamate gamma-ligase (ADP-forming) (EC 6.3.2.17), encoded by RHA1_RS06380. KEGG R00942.
- ADC => Pyruvate + H+ + ABEE in the cytosol. 4-amino-4-deoxychorismate pyruvate-lyase (EC 4.1.3.38), encoded by RHA1_RS23670 and RHA1_RS08860. KEGG R05553.
- ABEE + 2-Amino-4-hydroxy-6-hydroxymethyl-7-8-dihydropteridinediphosphate => PPi + H+ + Dihydropteroate in the cytosol. 2-amino-4-hydroxy-6-hydroxymethyl-7,8-dihydropteridine-diphosphate:4-aminobenzoate 2-amino-4-hydroxydihydropteridine-6-methenyltransferase (EC 2.5.1.15), encoded by RHA1_RS08855 and RHA1_RS21460. KEGG R03067.
- ABEE + 6-hydroxymethyl dihydropterin <=> H2O + Dihydropteroate in the cytosol. 2-amino-4-hydroxy-6-hydroxymethyl-7,8-dihydropteridine:4-aminobenzoate 2-amino-4-hydroxydihydropteridine-6-methenyltransferase (EC 2.5.1.15), encoded by RHA1_RS08855 and RHA1_RS21460. KEGG R03066.
- H2O + GTP => Formamidopyrimidine nucleoside triphosphate in the cytosol. GTP 8,9-hydrolase (EC 3.5.4.16), encoded by RHA1_RS36905 and RHA1_RS21455 and RHA1_RS42355. KEGG R00428.
- H2O + Formamidopyrimidine nucleoside triphosphate <=> Formate + H+ + 2,5-Diaminopyrimidine nucleoside triphosphate in the cytosol. formamidopyrimidine nucleoside triphosphate amidohydrolase (EC 3.5.4.16), encoded by RHA1_RS36905 and RHA1_RS21455 and RHA1_RS42355. KEGG R05046.
- 2,5-Diaminopyrimidine nucleoside triphosphate <=> 2,5-Diamino-6-(5'-triphosphoryl-3',4'-trihydroxy-2'-oxopentyl)- amino-4-oxopyrimidine in the cytosol. 2,5-Diaminopyrimidine nucleoside triphosphate mutase (EC 3.5.4.16), encoded by RHA1_RS36905 and RHA1_RS21455 and RHA1_RS42355. KEGG R05048.
- 2,5-Diamino-6-(5'-triphosphoryl-3',4'-trihydroxy-2'-oxopentyl)- amino-4-oxopyrimidine => H2O + 7,8-Dihydroneopterin 3'-triphosphate in the cytosol. 2-Amino-4-hydroxy-6-(erythro-1,2,3-trihydroxypropyl) dihydropteridine triphosphate hydrolase (EC 3.5.4.16), encoded by RHA1_RS36905 and RHA1_RS21455 and RHA1_RS42355. KEGG R04639.
- 3 H2O + 7,8-Dihydroneopterin 3'-triphosphate => 3 Phosphate + 3 H+ + Dihydroneopterin in the cytosol. 2-Amino-4-hydroxy-6-(erythro-1,2,3-trihydroxypropyl) dihydropteridine triphosphate phosphohydrolase (alkaline optimum) (EC 3.1.3.1), no gene assigned. KEGG R04620.
- Dihydroneopterin <=> Glycolaldehyde + 6-hydroxymethyl dihydropterin in the cytosol. 2-amino-4-hydroxy-6-(D-erythro-1,2,3-trihydroxypropyl)-7,8-dihydropteridine glycolaldehyde-lyase (EC 4.1.2.25), encoded by RHA1_RS21465. KEGG R03504.
- ATP + 6-hydroxymethyl dihydropterin <=> AMP + H+ + 2-Amino-4-hydroxy-6-hydroxymethyl-7-8-dihydropteridinediphosphate in the cytosol. ATP:2-amino-4-hydroxy-6-hydroxymethyl-7,8-dihydropteridine 6'-pyrophosphotransferase (EC 2.7.6.3), encoded by RHA1_RS21470. KEGG R03503.